ecoli_k12_genome (kshitijtandon/fisabio-gapseq-workshop): D-arabinose degradation II
Organism: an organism or community that the file does not name
4 reactions and 2 genes.

1. D-arabinose aldose-ketose-isomerase, EC 5.3.1.3
   D-Arabinose ⇌ D-Ribulose  (cytosol)
   Genes: NP_417282.1
   KEGG R01577; MetaNetX MNXR95909

2. ATP:D-ribulose 5-phosphotransferase, EC 2.7.1.16
   ATP + D-Ribulose → H+ + ADP + D-Ribulose5-phosphate  (cytosol)
   Genes: NP_414605.1
   KEGG R01526; MetaNetX MNXR103432

3. L-fucose aldose-ketose-isomerase, EC 5.3.1.3
   L-Fucose ⇌ L-Fuculose  (cytosol)
   Genes: NP_417282.1
   KEGG R03163; MetaNetX MNXR107994

4. D-arabinose aldose-ketose-isomerase, EC 5.3.1.3
   D-Arabinose ⇌ alpha-D-Ribulose  (cytosol)
   Genes: NP_417282.1

Genes: NP_414605.1, NP_417282.1